AGORA2 Bacillus cereus m1293: Aminosugar metabolism
Organism: Bacillus cereus m1293
13 reactions and 30 genes.

1. Phosphoacetylglucosamine Mutase (ACGAMPM), EC 5.4.2.3
   N-acetyl-D-glucosamine 6-phosphate(2-) <=> N-Acetyl-D-glucosamine 1-phosphate  (cytosol)
   Genes: WP_001046082.1 or BCERE0001_RS19375

2. UDP-N-Acetylglucosamine Diphosphorylase (UAGDP), EC 2.7.7.23
   N-Acetyl-D-glucosamine 1-phosphate + H+ + UTP => Diphosphate + UDP-N-acetyl-alpha-D-glucosamine(2-)  (cytosol)
   Genes: 526973.3.1647_5_4.peg

3. UDP-N-acetylglucosamine 2-epimerase (UAG2E), EC 5.1.3.14
   UDP-N-acetyl-alpha-D-glucosamine(2-) <=> UDP-N-acetyl-D-mannosamine  (cytosol)
   Genes: WP_000140134.1 or BCERE0001_RS24730

4. beta-1,4-N-acetylmannosaminyltransferase (UACMAMAT), EC 2.4.1.187
   UDP-N-acetyl-D-mannosamine + Undecaprenyl diphospho N-acetyl-glucosamine <=> N-Acetyl-beta-D-mannosaminyl-1,4-N-acetyl-D- glucosaminyldiphosphoundecaprenol + H+ + UDP  (cytosol)
   Genes: BCERE0001_RS25755 or BCERE0001_RS13225

5. UDP-N-acetyl-D-mannosamine oxidoreductase (UACMAMO), EC 1.1.1.336
   H2O + 2 NAD+ + UDP-N-acetyl-D-mannosamine => 3 H+ + 2 NADH + UDP-N-acetyl-D-mannosaminouronate  (cytosol)
   Genes: WP_001103216.1

6. UDP-N-acetyl-D-glucosamine 2-epimerase (Hydrolysis) (UAG2EMA), EC 3.2.1.183, 5.1.3.14, 5.1.3.7
   H2O + UDP-N-acetyl-alpha-D-glucosamine(2-) <=> N-acetyl-D-mannosamine + H+ + UDP  (cytosol)
   Genes: WP_000140134.1 or BCERE0001_RS24730

7. UDP-N-Acetylglucosamine 4-Epimerase (UAG4E), EC 5.1.3.7
   UDP-N-acetyl-alpha-D-glucosamine(2-) <=> UDP-N-acetyl-D-galactosamine(2-)  (cytosol)
   Genes: WP_000686360.1 or (BCERE0001_RS25605 or BCERE0001_RS25040 or WP_033687846.1 or BCERE0001_RS14955 or BCERE0001_RS05605 or WP_001230823.1 or BCERE0001_RS25085 or WP_000723139.1 or BCERE0001_RS01390)

8. UDP-N-acetylglucosamine 1-carboxyvinyltransferase (EC 2.5.1.7) (UAGCVT_r)
   Phosphoenolpyruvate + UDP-N-acetyl-alpha-D-glucosamine(2-) <=> phosphate + UDP-N-acetyl-3-O-(1-carboxyvinyl)-D-glucosamine  (cytosol)
   Genes: WP_000411259.1 or BCERE0001_RS25190 or WP_000413260.1 or BCERE0001_RS25435

9. N-Acetylglucosamine-6-Phosphate Deacetylase (AGDC), EC 3.5.1.25
   N-acetyl-D-glucosamine 6-phosphate(2-) + H2O => Acetate + D-Glucosamine 6-phosphate  (cytosol)
   Genes: BCERE0001_RS19030 or WP_001983978.1

10. Glucosamine-6-Phosphate Deaminase (G6PDA), EC 3.5.99.6
   D-Glucosamine 6-phosphate + H2O => D-Fructose 6-phosphate + Ammonium  (cytosol)
   Genes: BCERE0001_RS19025 or WP_001024206.1

11. Glutamine-Fructose-6-Phosphate Transaminase (GF6PTA), EC 2.6.1.16
   D-Fructose 6-phosphate + L-glutamine => D-Glucosamine 6-phosphate + L-glutamate  (cytosol)
   Genes: 526973.3.2597.peg

12. CDPglucose 4,6-hydro-lyase (CDPGHL), EC 4.2.1.45
   CDPglucose => CDP-4-dehydro-6-deoxy-D-glucose + H2O  (cytosol)
   Genes: BCERE0001_RS14965 or (WP_000416708.1 or BCERE0001_RS16930)

13. UDPglucosamine 4-epimerase (G4E)
   UDP-glucosamine <=> UDP-galactosamine  (cytosol)
   Genes: BCERE0001_RS01390 or BCERE0001_RS05605 or WP_000723139.1 or WP_001230823.1 or BCERE0001_RS25085 or WP_033687846.1 or BCERE0001_RS14955 or BCERE0001_RS25040 or BCERE0001_RS25605